MUC-GLYCAN DEG in an organism or community that the file does not name
Subsystem of AOryzifermentans (Anna-cell/mimeco), a genome-scale metabolic model of an organism or community that the file does not name. It holds 8 reactions and 1 gene.

- H2O + Chitobiose => 2 N-Acetyl-D-glucosamine in the cytosol. chitobiose N-acetylglucosaminohydrolase (EC 3.2.1.52, 3.2.1.29, 3.2.1.30), encoded by WP_089178587.1.
- H2O + GA2 => N-Acetyl-D-chondrosamine + LacCer in the cytosol. beta-D-Galactosyl-1,4-beta-D-glucosylceramide N-acetylhexosaminohydrolase (EC 3.2.1.52, 3.2.1.29, 3.2.1.30), encoded by WP_089178587.1.
- H2O + Globoside => N-Acetyl-D-chondrosamine + Trihexosylceramide in the cytosol. Trihexosylceramide N-acetylhexosaminohydrolase (EC 3.2.1.52, 3.2.1.29, 3.2.1.30), encoded by WP_089178587.1.
- H2O + GM2 => N-Acetyl-D-chondrosamine + GM3 in the cytosol. N-Acetyl-D-galactosaminyl-(N-acetylneuraminyl)-D-galactosyl-D- glucosylceramide N-acetylhexosaminohydrolase (EC 3.2.1.52, 3.2.1.29, 3.2.1.30), encoded by WP_089178587.1.
- H2O + Chitobiose => 2 N-Acetyl-beta-D-glucosamine in the cytosol. chitobiose N-acetylglucosaminohydrolase (EC 3.2.1.52, 3.2.1.29, 3.2.1.30), encoded by WP_089178587.1.
- H2O + GA2 => LacCer + N-Acetyl-beta-D-galactosamine in the cytosol. beta-D-Galactosyl-1,4-beta-D-glucosylceramide N-acetylhexosaminohydrolase (EC 3.2.1.52, 3.2.1.29, 3.2.1.30), encoded by WP_089178587.1.
- H2O + Globoside => Trihexosylceramide + N-Acetyl-beta-D-galactosamine in the cytosol. Trihexosylceramide N-acetylhexosaminohydrolase (EC 3.2.1.52, 3.2.1.29, 3.2.1.30), encoded by WP_089178587.1.
- H2O + GM2 => GM3 + N-Acetyl-beta-D-galactosamine in the cytosol. N-Acetyl-D-galactosaminyl-(N-acetylneuraminyl)-D-galactosyl-D- glucosylceramide N-acetylhexosaminohydrolase (EC 3.2.1.52, 3.2.1.29, 3.2.1.30), encoded by WP_089178587.1.